iEcun (maureencarey/paradigm), a genome-scale metabolic model of an organism or community that the file does not name: subsystems with one or two reactions
The model file names no subsystems; reactions are grouped by the subsystem or pathway that their identifiers have in BiGG, VMH, KEGG or MetaCyc, so a group may be only a fragment of its pathway.

- ATP + H2O → ADP + H+ + Phosphate in the cytoplasm. Nucleoside-triphosphatase (ATP) (EC 3.6.3.3, 3.6.3.38, 3.6.3.28, 3.6.3.21, 3.6.3.32, 3.6.3.34, 3.6.3.31, 3.6.3.20, 3.6.3.47, 3.6.3.41, 3.6.4.3, 3.6.4.7, 3.6.3.51, 3.6.4.1, 3.6.4.11, 3.6.3.6, 3.6.3.26, 3.6.3.7, 3.6.3.4, 3.6.3.49, 3.6.4.6, 3.6.4.9, 3.6.3.11, 3.6.1.3, 3.6.3.22, 3.6.3.5, 3.6.3.29, 3.6.3.18, 3.6.3.42, 3.6.3.17, 3.6.3.44, 3.6.3.19, 3.6.3.2, 3.6.3.25, 3.6.3.14, 3.6.4.8, 3.6.3.43, 3.6.3.30, 3.6.3.23, 3.6.3.8, 3.6.3.37, 3.6.3.15, 3.6.3.48, 3.6.3.36, 3.6.3.12, 3.6.4.4, 3.6.3.27, 3.6.3.24, 3.6.3.52, 3.6.3.1, 3.6.4.5, 3.6.3.54, 3.6.3.39, 3.6.1.8, 3.6.4.13, 3.6.3.10, 3.6.3.16, 3.6.1.15, 3.6.1.5, 3.6.4.2, 3.6.3.33, 3.6.3.50, 3.6.3.35, 3.6.4.12, 3.6.3.9, 3.6.3.40, 3.6.4.10, 3.6.3.53, 3.6.3.46), no gene assigned.
- ATP + H2O → ADP + H+ + Phosphate in the cytoplasm. ATP maintenance requirement (EC 3.6.3.3, 3.6.3.38, 3.6.3.28, 3.6.3.21, 3.6.3.32, 3.6.3.34, 3.6.3.31, 3.6.3.20, 3.6.3.47, 3.6.3.41, 3.6.4.3, 3.6.4.7, 3.6.3.51, 3.6.4.1, 3.6.4.11, 3.6.3.6, 3.6.3.26, 3.6.3.7, 3.6.3.4, 3.6.3.49, 3.6.4.6, 3.6.4.9, 3.6.3.11, 3.6.1.3, 3.6.3.22, 3.6.3.5, 3.6.3.29, 3.6.3.18, 3.6.3.42, 3.6.3.17, 3.6.3.44, 3.6.3.19, 3.6.3.2, 3.6.3.25, 3.6.3.14, 3.6.4.8, 3.6.3.43, 3.6.3.30, 3.6.3.23, 3.6.3.8, 3.6.3.37, 3.6.3.15, 3.6.3.48, 3.6.3.36, 3.6.3.12, 3.6.4.4, 3.6.3.27, 3.6.3.24, 3.6.3.52, 3.6.3.1, 3.6.4.5, 3.6.3.54, 3.6.3.39, 3.6.1.8, 3.6.4.13, 3.6.3.10, 3.6.3.16, 3.6.1.15, 3.6.1.5, 3.6.4.2, 3.6.3.33, 3.6.3.50, 3.6.3.35, 3.6.4.12, 3.6.3.9, 3.6.3.40, 3.6.4.10, 3.6.3.53, 3.6.3.46), encoded by AEWD_020050 or AEWD_050010 or AEWD_110520 or AEWD_110830.
Subsystem: Biomass and maintenance functions

- H2O + 5,10-Methenyltetrahydrofolate → 5-Formyltetrahydrofolate + H+ in the cytoplasm. Tetrahydrofolate aminomethyltransferase (EC 2.1.2.10), no gene assigned.
Subsystem: Folate Metabolism

- Acetyl-CoA + D-Glucosamine 6-phosphate → N-Acetyl-D-glucosamine 6-phosphate + CoA + H+ in the cytoplasm. N acetylglucosamine 6 phosphate synthase (EC 2.3.1.4), no gene assigned.
- N-Acetyl-D-glucosamine 6-phosphate → N-Acetyl-D-glucosamine 1-phosphate in the cytoplasm. Phosphoacetylglucosamine mutase (EC 5.4.2.3), no gene assigned.
Subsystem: Aminosugars metabolism

- CTP + Glycerol 3-phosphate + H+ → CDPglycerol + Diphosphate in the cytoplasm. Glycerol-3-phosphate cytidylyltransferase (EC 2.7.7.39), no gene assigned.
Subsystem: Teichoic acid biosynthesis

- H+ + Lipoamide + Pyruvate → S-Acetyldihydrolipoamide + CO2 in the cytoplasm. Pyruvate dehydrogenase (lipoamide) (EC 1.2.4.1), no gene assigned.
Subsystem: Gluconeogenesis

- L-Arginine [extracellular] + ATP [cytoplasm] + H2O [cytoplasm] → ADP [cytoplasm] + L-Arginine [cytoplasm] + H+ [cytoplasm] + Phosphate [cytoplasm]. L-arginine transport via ABC system (EC 3.6.3.21), no gene assigned.
- ATP [cytoplasm] + H2O [cytoplasm] + L-Lysine [extracellular] → ADP [cytoplasm] + H+ [cytoplasm] + L-Lysine [cytoplasm] + Phosphate [cytoplasm]. L-lysine transport via ABC system (EC 3.6.3.21), no gene assigned.
Subsystem: ATP-driven transport

- Oxidized flavoprotein (cytochrome P-450) + H+ + NADPH → Reduced flavoprotein (cytochrome P-450) + NADP+ in the cytoplasm. Cytochrome P-450 reductase, cytosol (EC 1.6.2.4), no gene assigned.
Subsystem: Drug metabolism - other enzymes

- CoA + 3-Oxoadipyl-CoA → Acetyl-CoA + Succinyl-CoA in the cytoplasm. 3-oxoadipyl-CoA thiolase (EC 2.3.1.16, 2.3.1.174), no gene assigned.
Subsystem: Benzoate degradation

- L-Aspartate + ATP + L-Glutamine + H2O → AMP + L-Asparagine + L-Glutamate + H+ + Diphosphate in the cytoplasm. Asparagine synthase (glutamine-hydrolysing) (EC 6.3.5.4), no gene assigned.
- L-Aspartate + ATP + Ammonium → AMP + L-Asparagine + H+ + Diphosphate in the cytoplasm. Asparagine synthetase (EC 6.3.1.1, 6.3.5.4), no gene assigned.
Subsystem: Alanine and Aspartate Metabolism

- 2 H+ + 2 Superoxide anion → Hydrogen peroxide + O2 in the cytoplasm. Superoxide dismutase (EC 1.15.1.1), no gene assigned.
Subsystem: ROS Detoxification

- Hydrogen peroxide + Reduced thioredoxin → 2 H2O + Oxidized thioredoxin in the cytoplasm. Hydrogen peroxide reductase (thioredoxin) (EC 1.11.1.16, 1.11.1.15), no gene assigned.
Subsystem: Cofactor and Prosthetic Group Metabolism

- L-Arabinose + H+ + NADPH → L Arabinitol + NADP+ in the cytoplasm. Arabinose reductase (EC 1.1.1.2, 1.1.1.21), no gene assigned.
- H2O + UDP-D-glucuronate → D-Glucuronate + H+ + UDP in the cytoplasm. UDP-glucuronate glucuronohydrolase (EC 2.4.1.17), encoded by AEWD_021440.
Subsystem: Pentose and glucuronate interconversions

- 2 5 diamino 6 ribitylamino 4 3H pyrimidinone 5 phosphate + H2O + H+ → 5-Amino-6-(5'-phosphoribitylamino)uracil + Ammonium in the cytoplasm. 2 5 diamino 6 ribitylamino 4 3H  pyrimidinone 5  phosphate deaminase, no gene assigned.
Subsystem: Riboflavin metabolism

- ATP + CoA + Octadecadienoate n C182 → AMP + Octadecynoyl CoA n C182CoA + Diphosphate in the cytoplasm. Fatty acid  CoA ligase  octadecynoate, no gene assigned.
- 3-Oxoacyl-CoA + CoA → Acetyl-CoA + Acyl-CoA in the cytoplasm. KATp (EC 2.3.1.16), no gene assigned.
Subsystem: Fatty acid biosynthesis

- Farnesyl diphosphate + Isopentenyl diphosphate → Geranylgeranyl diphosphate + Diphosphate in the cytoplasm. Farnesyltranstransferase (EC 2.5.1.29), no gene assigned.
- CoA + H+ + Hydroxymethylglutaryl CoA C27H39N7O20P3S → Acetoacetyl-CoA + Acetyl-CoA + H2O in the cytoplasm. Hydroxymethylglutaryl CoA synthase (EC 2.3.3.10), no gene assigned.
Subsystem: Cholesterol metabolism

- H+ + NADPH + D-Xylose → NADP+ + Xylitol in the cytoplasm. Xylose reductase (EC 1.1.1.21, 1.1.1.307), no gene assigned.
Subsystem: Xylose Metabolism

- Beta-D-Fructose 6-phosphate + L-Glutamine → D-Glucosamine 6-phosphate + L-Glutamate in the cytoplasm. L-glutamine:D-fructose-6-phosphate isomerase (deaminating) (EC 2.6.1.16), no gene assigned.
Subsystem: Amino sugar and nucleotide sugar metabolism

- 3 H2O + Hydrogen sulfide + 3 NADP+ → 4 H+ + 3 NADPH + Sulfite in the cytoplasm. Sulfite reductase  NADPH2 (EC 1.8.1.2), no gene assigned.
Subsystem: Phosphate and sulfur

- 2 methylbutyraldehyde + H+ + NADPH → 2 methyl 1 butanol + NADP+ in the cytoplasm. Aldehyde dehydrogenase  2 methylbutanol  NADP (EC 1.1.1.2, 1.1.1.21), no gene assigned.
Subsystem: Complex Alcohol Metabolism

- S-Adenosyl-L-methionine + 2 3 Carboxy 3 aminopropyl L histidine → S-Adenosyl-L-homocysteine + 2 3 Carboxy 3 methylammonio propyl L histidine + H+ in the cytoplasm. Diphthine synthase (EC 2.1.1.98), no gene assigned.
- Hydrogen sulfide + O-Succinyl-L-homoserine → L-Homocysteine + Succinate in the cytoplasm. O succinylhomoserine lyase  H2S (EC 2.5.1.-, 2.5.1.48), no gene assigned.
Subsystem: Methionine Metabolism

- Glycylpeptide + Tetradecanoyl-CoA (n-C14:0CoA) → CoA + N Tetradecanoylglycylpeptide in the cytoplasm. Glycylpeptide N tetradecanoyltransferase (EC 2.3.1.97), no gene assigned.
- L-Alanine + Reduced glutathione → Cys Gly + 5 L Glutamyl L alanine in the cytoplasm. G glutamyltransferase (EC 2.3.2.2), no gene assigned.
Subsystem: Other Amino Acid Metabolism

- H2O + 0.005 Phosphatidylcholine yeast specific → 0.02 Decanoate (n-C10:0) + 0.06 Dodecanoate (n-C12:0) + 0.5 Sn-Glycero-3-phosphocholine + H+ + 0.27 Hexadecanoate (n-C16:0) + 0.17 Hexadecenoate (n-C16:1) + 0.05 Octadecanoate (n-C18:0) + 0.24 Octadecenoate (n-C18:1) + 0.09 Octadecadienoate n C182 + 0.1 Tetradecanoate (n-C14:0) in the cytoplasm. Phospholipase B  phosphatidylcholine   yeast specific, no gene assigned.
- H2O + 0.01 Phosphatidylcholine yeast specific → Choline + H+ + 0.01 Phosphatidate yeast specific in the cytoplasm. Phospholipase D  yeast specific, no gene assigned.
Subsystem: Phospholipid Metabolism

- All trans Decaprenyl diphosphate + Isopentenyl diphosphate → Diphosphate + Undecaprenyl diphosphate in the cytoplasm. Undecaprenyl-diphosphate synthase, no gene assigned.
- (E,E,E,E,E,E,E,Z,Z) Decaprenyl diphosphate + Isopentenyl diphosphate → Diphosphate + Undecaprenyl diphosphate in the cytoplasm. UDPDPS2, no gene assigned.
Subsystem: Polyprenyl Metabolism

- 4-Hydroxybenzoate + All-trans-Octaprenyl diphosphate (5 repeating units) → 3 Hexaprenyl 4 hydroxybenzoate + Diphosphate in the cytoplasm. HBZOPT6, no gene assigned.
- 2-Octaprenyl-6-hydroxyphenol (5 repeating units) + S-Adenosyl-L-methionine → 2-Octaprenyl-6-methoxyphenol (5 repeating units) + S-Adenosyl-L-homocysteine + H+ in the cytoplasm. OHPHM6n, no gene assigned.
Subsystem: Quinone Biosynthesis

- Nitrate + Reduced thioredoxin → H2O + Nitrite + Oxidized thioredoxin in the cytoplasm. NTRARz, no gene assigned.
Subsystem: Nitrite metabolism

- H2O + Diphosphate → H+ + 2 Phosphate in the cytoplasm. Inorganic diphosphatase (EC 3.6.1.1), no gene assigned.
- L-Malate + NADP+ → CO2 + NADPH + Pyruvate in the cytoplasm. Malic enzyme (NADP) (EC 1.1.1.40), no gene assigned.
Subsystem: Anaplerotic Reactions

- 2 H+ + Alpha-D-Ribose 5-phosphate + Uracil → H2O + Pseudouridine 5 phosphate C9H11N2O9P in the cytoplasm. Pseudouridylate synthase, no gene assigned.
Subsystem: Translation

- FAD + Glycerol 3-phosphate → Dihydroxyacetone phosphate + FADH2 in the cytoplasm. Glycerol-3-phosphate dehydrogenase (FAD) (EC 1.1.5.3, 1.1.99.5), no gene assigned.
Subsystem: Central Metabolism

- 3-Oxopimeloyl-CoA + CoA → Acetyl-CoA + Glutaryl-CoA mitochondria + 5 H+ in the cytoplasm. Oxopimelylcoa:glutarylcoa acyltransferase (EC 2.3.1.16), no gene assigned.
Subsystem: Aromatic Compound degradation

- Dolichol phosphate C15H27O4P + GDP-D-mannose → Dolichyl phosphate D mannose + GDP in the cytoplasm. Dolichyl-phosphate beta-D-mannosyltransferase, no gene assigned.
- Farnesyl diphosphate + Isopentenyl diphosphate → Diphosphate + Trans,trans,cis-Geranylgeranyl diphosphate in the cytoplasm. Trans,trans,cis-geranylgeranyl diphosphate synthase (EC 2.5.1.-), no gene assigned.
Subsystem: N-Glycan biosynthesis

- R Acetoin + CoA + NAD+ → Acetaldehyde + Acetyl-CoA + H+ + NADH in the cytoplasm. Acetoin dehydrogenase, no gene assigned.
Subsystem: Alternate Carbon, Butanediol Metabolism

- Reduced glutathione + H2O → Cys Gly + L-Glutamate in the extracellular. Gamma glutamyltransferase (EC 3.4.19.13), no gene assigned.
- L-Arginine + ATP → ADP + L Arginine phosphate + H+ in the cytoplasm. ATPL arginine N phosphotransferase (EC 2.7.3.3), encoded by AEWD_020460.
Subsystem: Amino acids and related molecules

- Alpha-D-glucose 6 phosphate + UDPglucose → H+ + Alpha,alpha'-Trehalose 6-phosphate + UDP in the cytoplasm. UDPglucose:D-glucose-6-phosphate 1-alpha-D-glucosyltransferase (EC 2.4.1.15), encoded by AEWD_010630 or AEWD_010700.
- H2O + Trehalose → 2 D-Glucose in the extracellular. Alpha,alpha-trehalase (EC 3.2.1.28), encoded by AEWD_021350.
Subsystem: Starch and sucrose metabolism

- Anthranilate + 5-Phospho-alpha-D-ribose 1-diphosphate → Diphosphate + N-(5-Phospho-D-ribosyl)anthranilate in the cytoplasm. Anthranilate phosphoribosyltransferase (EC 2.4.2.18), encoded by AEWD_011110.
Subsystem: Tyrosine, Tryptophan, and Phenylalanine Metabolism

- 4 Fe2+ + 4 H+ + O2 → 4 Iron (Fe3+) + 2 H2O in the extracellular. Fe(II):oxygen oxidoreductase Porphyrin and chlorophyll metabolism EC:1.16.3.1, encoded by AEWD_011170 or AEWD_061380.
- Heme O C49H56FeN4O5 + NADH + O2 → H2O + Heme A C49H55FeN4O6 + NAD+ in the cytoplasm. Heme O monooxygenase  mitochondrial, no gene assigned.
Subsystem: Porphyrin and chlorophyll metabolism

- CoA + H2O → 2 H+ + Pantetheine 4'-phosphate + Adenosine 3',5'-bisphosphate in the cytoplasm. Acyl Carrier Protein Synthase (EC 3.6.1.-), encoded by AEWD_031410 or AEWD_090470 or AEWD_100550 or AEWD_100910.
Subsystem: Vitamins and Cofactor Biosynthesis

- H2O + Nicotinate D-ribonucleotide → Nicotinate D-ribonucleoside + Phosphate in the cytoplasm. 5'-nucleotidase (EC 3.1.3.5, 3.1.3.-), encoded by AEWD_040930.
Subsystem: NAD Metabolism

- 5-Oxo-4,5-dihydrofuran-2-acetate + H2O → 3-Oxoadipate + H+ in the cytoplasm. 3-oxoadipate enol-lactone hydrolase (EC 3.1.1.24), encoded by AEWD_050810.
Subsystem: Aromatic Compounds Degradation, B Ketoadipate pathway

- H2O + Phenylacetyl-CoA → CoA + Phenylacetic acid in the cytoplasm. Phenylacetyl CoA thioesterase (EC 3.1.2.-, 3.1.2.23, 3.1.2.20), encoded by AEWD_051530.
Subsystem: Aromatic Acid Breakdown

- 2,5-Diaminopyrimidine nucleoside triphosphate + 4 H+ → 2,5-Diamino-6-(5-triphosphoryl-3,4-trihydroxy-2-oxopentyl)- amino-4-oxopyrimidine in the cytoplasm. GTP 7,8-8,9-dihydrolase Folate biosynthesis EC:3.5.4.16, encoded by AEWD_070040.
Subsystem: TETRAHYDROBIOPTERIN METABOLISM

- Isocitrate + NADP+ → Oxalatosuccinate(3-) + H+ + NADPH in the cytoplasm. Isocitrate:NADP+ oxidoreductase (decarboxylating) Citrate cycle (TCA cycle) EC:1.1.1.42, encoded by AEWD_081770.
Subsystem: Citrate cycle (TCA cycle)

- CO2 + H2O → H+ + Bicarbonate in the extracellular. HCO3 equilibration reaction, extracellular (EC 4.2.1.1), encoded by AEWD_100520.
Subsystem: Urea cycle/amino group metabolism

- CO2 + H2O → H+ + Bicarbonate in the cytoplasm. HCO3 equilibration reaction (EC 4.2.1.1), encoded by AEWD_100520.
Subsystem: Butanoate metabolism

- CTP + H+ + 1-(9Z)-octadecenoyl,2-hexadecanoyl-sn-glycerol 3-phosphate → CDP-1-(11Z)-octadecenoyl,2-hexadecanoyl-sn-glycerol + Diphosphate in the cytoplasm. CDP-diacylglycerol synthase (18:1(9Z)/16:0), no gene assigned.
Subsystem: Phosphoglycerolipid metabolism

- H+ + Pyruvate + Thiamine diphosphate → 2-(alpha-Hydroxyethyl)thiamine diphosphate + CO2 in the cytoplasm. Acetolactate synthase (step 1), no gene assigned.
Subsystem: Glycolysis/Gluconeogensis/Butanoate metabolism

- 2 H+ [cytoplasm] + Menaquinol 8 [cytoplasm] + 0.5 O2 [cytoplasm] → H2O [cytoplasm] + 2 H+ [extracellular] + Menaquinone 8 [cytoplasm]. CYTBD2, no gene assigned.
Subsystem: Redox Metabolism

- 2 Reduced ferredoxin → 2 Oxidized ferredoxin + Hydrogen + 2 H+ in the cytoplasm. (FeFe)-hydrogenase, cytoplasm (EC 1.12.7.2, 1.12.99.-), no gene assigned.
Subsystem: Pyruvate metabolism;Glyoxylate metabolism

- ATP [cytoplasm] + H2O [cytoplasm] + Ornithine [extracellular] → ADP [cytoplasm] + H+ [cytoplasm] + Ornithine [cytoplasm] + Phosphate [cytoplasm]. Ornithine transport via ABC system (EC 3.6.3.21), no gene assigned.
Subsystem: ORN transport

- Anthranilate + 5-Phospho-alpha-D-ribose 1-diphosphate → H+ + Diphosphate + N-(5-Phospho-D-ribosyl)anthranilate in the cytoplasm. N-(5-Phospho-D-ribosyl)anthranilate:pyrophosphate phosphoribosyl-transferase (EC 2.4.2.18), encoded by AEWD_011110.
Subsystem: Phenylalanine, tyrosine and tryptophan biosynthesis

- ATP + D-Glucose 1-phosphate → ADPglucose + Diphosphate in the cytoplasm. Glucose-1-phosphate adenylyltransferase (chloroplast) (EC 2.7.7.27), encoded by AEWD_051370 or AEWD_100610.
Subsystem: Starch metabolism

- H2O + NADP+ + L Saccharopine → L 2 Aminoadipate 6 semialdehyde + L-Glutamate + H+ + NADPH in the cytoplasm. Saccharopine dehydrogenase (NAD, L-glutamate forming), mitochondrial (EC 1.5.1.10, 1.5.1.9), encoded by AEWD_101420.
Subsystem: Lysine metabolism

- D-Erythrose 4-phosphate + D-Xylulose 5-phosphate → Beta-D-Fructose 6-phosphate + Glyceraldehyde 3-phosphate in the cytoplasm. Transketolase 2 (EC 2.2.1.1), no gene assigned.
Subsystem: Pentose phosphate pathway;Carbon fixation

- 2-(alpha-Hydroxyethyl)thiamine diphosphate + Lipoamide → S-Acetyldihydrolipoamide + Thiamine diphosphate in the cytoplasm. Pyruvate dehydrogenase (lipoamide), chloroplast irreversible (EC 1.2.4.1), no gene assigned.
Subsystem: Glycolysis / Gluconeogenesis;Alanine and aspartate metabolism

- Dimethylallyl diphosphate + Isopentenyl diphosphate → Geranyl diphosphate + H+ + Diphosphate in the cytoplasm. Geranyl pyrophosphate synthase, chloroplast (EC 2.5.1.1), encoded by AEWD_111810.
Subsystem: Biosynthesis of steroids

- Dihydroxyacetone phosphate + D-Erythrose 4-phosphate → Sedoheptulose 1,7-bisphosphate in the cytoplasm. Sedoheptulose 1,7-bisphosphate D-glyceraldehyde-3-phosphate-lyase (EC 4.1.2.13), no gene assigned.
- H+ + Bicarbonate → CO2 + H2O in the cytoplasm. Carbonate dehydratase (HCO3 equilibration reaction), irreversible, chloroplast (EC 4.2.1.1), encoded by AEWD_100520.
Subsystem: Carbon fixation

- H2O + Two disacharide linked murein units, tripeptide crosslinked tripeptide (A2pm->A2pm) (middle of chain) → Two linked disacharide tripeptide murein units (uncrosslinked, middle of chain) in the extracellular. Murein L,D-endopeptidase (murein3px3p) (periplasm), no gene assigned.
- H2O + Two disacharide linked murein units, pentapeptide corsslinked tripeptide (A2pm->A2pm) (middle of chain) → Two linked disacharide pentapeptide and tripeptide murein units (uncrosslinked, middle of chain) in the extracellular. Murein L,D-endopeptidase (murein5px3p) (periplasm), no gene assigned.
Subsystem: Murein Recycling

- 2 H2O + Ammonium + 0.5 O2 + Pyridoxal → 2 Hydrogen peroxide + Pyridoxamine in the cytoplasm. Pyridoxal oxidase (EC 1.4.3.5), no gene assigned.
Subsystem: Pyridoxine Metabolism

- Beta-1,3/1,4-glucan (Barley, n=1500, Glc beta1->3,4 Glc) + 249 H2O → 250 Beta-1,3/1,4-glucan (Barley, n=6, Glc beta1->3,4 Glc) in the extracellular. Glucan hydrolysis by beta-1,4- and beta-1,3 glucosidase, no gene assigned.
- Beta-1,3/1,4-glucan (Barley, n=6, Glc beta1->3,4 Glc) + 5 H2O → 6 D-Glucose in the cytoplasm. Glucan hydrolysis by beta-1,4- and beta-1,3 glucosidase, no gene assigned.
Subsystem: Glucan Metabolism

- 3 H2O + L-Histidine → Formamide + L-Glutamate + Ammonium in the cytoplasm. Histidine degradation to glu l, no gene assigned.
Subsystem: Amino acid metabolism: Histidine metabolism

- Pyridoxamine + Pyruvate → L-Alanine + Pyridoxal in the cytoplasm. Pyridoxamine-pyruvic transaminase, no gene assigned.
Subsystem: Vitamin B6 metabolism

- Formamide + H2O → Formate + Ammonium in the cytoplasm. FORAMD (EC 3.5.1.49), no gene assigned.
Subsystem: Carbohydrates and related molecules

- H2O + 2 H+ + (-)-Ureidoglycolate → CO2 + Glyoxylate + 2 Ammonium in the cytoplasm. Ureidoglycolate hydrolase (EC 3.5.3.19, 3.5.1.116), no gene assigned.
Subsystem: Nitrogen metabolism

- 2 H2O + O2 + Urate → Allantoin + CO2 + Hydrogen peroxide in the cytoplasm. Uricase (EC 1.7.3.3), no gene assigned.
Subsystem: Nucleotides and nucleic acids

- H2O + 2 H+ + Urea CH4N2O → CO2 + 2 Ammonium in the cytoplasm. Urease (EC 3.5.1.5), no gene assigned.
Subsystem: UREA CYCLE

- 4-Phospho-L-aspartate + H+ + NADPH → L-Aspartate 4-semialdehyde + NADP+ + Phosphate in the cytoplasm. Aspartate-semialdehyde dehydrogenase (EC 1.2.1.11), no gene assigned.
Subsystem: Glycine, serine and threonine metabolism;Lysine biosynthesis

- ATP + (R)-Glycerate → 3-Phospho-D-glycerate + ADP + H+ in the cytoplasm. Glycerate kinase (EC 2.7.1.31), no gene assigned.
- 2 Glyoxylate + H+ → 2-Hydroxy-3-oxopropanoate + CO2 in the cytoplasm. Glyoxalate carboligase (EC 4.1.1.47), no gene assigned.
Subsystem: Glyoxylate Metabolism

- ATP + D-Glucose → ADP + Beta D glucose 6 phosphate + H+ in the cytoplasm. Glucokinase (EC 2.7.1.2), no gene assigned.
Subsystem: GlycolysisGluconeogenesis

- 2 Formate + 2 H+ + O2 → 2 CO2 + 2 H2O in the cytoplasm. Formate dehydrogenase (cytochrome c553), no gene assigned.
Subsystem: Photorespiration/Glyoxylate Degredation

- (S)-2-Acetolactate → 3-Hydroxy-3-methyl-2-oxobutanoic acid in the cytoplasm. Ketol-acid reductoisomerase,  3-Hydroxy-3-methyl-2-oxobutanoic acid forming (EC 5.4.99.3, 1.1.1.86), no gene assigned.
- 3-Hydroxy-3-methyl-2-oxobutanoic acid + H+ + NADPH → (R)-2,3-Dihydroxy-3-methylbutanoate + NADP+ in the cytoplasm. Ketol-acid reductoisomerase, (R)-2,3-Dihydroxy-3-methylbutanoate forming (EC 1.1.1.86), no gene assigned.
Subsystem: Valine, leucine and isoleucine biosynthesis

- Acetyl-CoA + 23 H+ + 8 Malonyl CoA + 16 NADPH → 8 CO2 + 9 CoA + 7 H2O + 16 NADP+ + Octadecanoate (n-C18:0) in the cytoplasm. B-ketoacyl synthetase (octadecanoate) (EC 2.3.1.41), no gene assigned.
Subsystem: Fatty acid synthesis

- → DGDP + DGTP + H+ in the cytoplasm. Deoxynucleotide carrier (dgtp), mitochondrial, no gene assigned.
Subsystem: Transport, mitochondria

- L-Homoserine + O-Phospho-L-serine → O-Phospho-L-homoserine + L-Serine in the cytoplasm. Phosphoserine:homoserine phosphotransferase, no gene assigned.
Subsystem: Amino Acid Metabolism

- Fumarate + H2O → L-Malate in the cytoplasm. Fumarase (EC 4.2.1.2), no gene assigned.
Subsystem: Citric Acid Cycle

- H2O + Leucylleucine → 2 L-Leucine in the cytoplasm. Hydrolysis of Leucylleucine in the small intestine for cellular uptake (EC 3.4.13), no gene assigned.
Subsystem: Alternate Carbon and Nitrogen source, Dipeptide Metabolism